MAG1 (Sahak212/metabolic_models): 5-aminoimidazole ribonucleotide biosynthesis II
Organism: an organism or community that the file does not name
4 reactions and 4 genes.

1. 5-phosphoribosylamine:diphosphate phospho-alpha-D-ribosyltransferase (glutamate-amidating) (rxn00790_c0), EC 2.4.2.14
   H2O + L-Glutamine + PRPP → H+ + L-Glutamate + PPi + 5-Phosphoribosylamine  (cytosol)
   Genes: gnl_Prokka_MAG1_2_686191_687519
   KEGG R01072; MetaNetX MNXR100287

2. 5-Phospho-D-ribosylamine:glycine ligase (ADP-forming) (rxn02895_c0), EC 6.3.4.13, 6.3.1.3
   ATP + Glycine + 5-Phosphoribosylamine → H+ + ADP + Phosphate + GAR  (cytosol)
   Genes: gnl_Prokka_MAG1_2_332064_333335
   KEGG R04144; MetaNetX MNXR103139

3. 5'-Phosphoribosylformylglycinamide:L-glutamine amido-ligase (ADP-forming) (rxn03084_c0), EC 6.3.5.3
   H2O + ATP + L-Glutamine + N-Formyl-GAR → H+ + ADP + Phosphate + L-Glutamate + 5'-Phosphoribosylformylglycinamidine  (cytosol)
   Genes: gnl_Prokka_MAG1_2_1570024_1568033
   MetaNetX MNXR108904

4. 2-(Formamido)-N1-(5-phosphoribosyl)acetamidine cyclo-ligase (ADP-forming) (rxn02937_c0), EC 6.3.3.1
   ATP + 5'-Phosphoribosylformylglycinamidine → H+ + ADP + Phosphate + AIR  (cytosol)
   Genes: gnl_Prokka_MAG1_2_691220_690246
   MetaNetX MNXR108734

Genes: gnl_Prokka_MAG1_2_686191_687519, gnl_Prokka_MAG1_2_332064_333335, gnl_Prokka_MAG1_2_691220_690246, gnl_Prokka_MAG1_2_1570024_1568033